One subsystem of AGORA2 Aeromonas hydrophila 14, a genome-scale metabolic model of Aeromonas hydrophila 14, version 2.01: 3 reactions and 5 genes.

1. 2-Isopentenyl-diphosphate:ATP delta2-isopentenyltransferase
   ATP + Dimethylallyl diphosphate + proton <-> Isopentenyladenosine-5-triphosphate + Diphosphate  (cytosol)
   Genes: WP_017765154.1 or IC34_RS16305

2. O-Acetyl-L-serine acetate-lyase (adding N6-substituted adenine)
   O-Acetyl-L-serine + trans-Zeatin <-> Acetate + proton + Lupinate  (cytosol)
   Genes: WP_025201383.1 or WP_017765809.1 or WP_017766699.1

3. 2-Isopentenyl-diphosphate:ADP delta2-isopentenyltransferase
   ADP + Dimethylallyl diphosphate + proton <-> Isopnetenyladenosine-5-diphosphate + Diphosphate  (cytosol)
   Genes: IC34_RS16305 or WP_017765154.1

Genes: WP_017765154.1, IC34_RS16305, WP_025201383.1, WP_017765809.1, WP_017766699.1

Subsystem: Zeatin biosynthesis